One subsystem of KBase model GCF_000008325.1, a genome-scale metabolic model of Methylococcus capsulatus str. Bath: 5 reactions and 5 genes.
The model file names no subsystems; reactions are grouped by the subsystem or pathway that their identifiers have in BiGG, VMH, KEGG or MetaCyc, so a group may be only a fragment of its pathway.

1. D-Fructose 1-phosphate D-glyceraldehyde-3-phosphate-lyase, EC 4.1.2.13
   D-fructose-1-phosphate <=> Glycerone-phosphate + D-Glyceraldehyde  (cytosol)
   Genes: fba [MCA_RS14915] and fba [MCA_RS14945]

2. GDP-L-fucose:NADP+ 4-oxidoreductase (3,5-epimerizing), EC 1.1.1.271
   NADP + GDP-L-fucose <=> NADPH + H+ + GDP-4-dehydro-D-rhamnose  (cytosol)
   Genes: fcl [MCA_RS05660]

3. D-Mannose 6-phosphate 1,6-phosphomutase, EC 5.4.2.8
   D-mannose-6-phosphate <=> D-Mannose1-phosphate  (cytosol)
   Genes: MCA_RS15430

4. GDP:D-mannose-1-phosphate guanylyltransferase, EC 2.7.7.22
   GDP + D-Mannose1-phosphate <=> Phosphate + GDP-mannose  (cytosol)
   Genes: MCA_RS09945

5. GDP-mannose 4,6-hydro-lyase (GDP-4-dehydro-6-deoxy-D-mannose-forming), EC 4.2.1.47
   GDP-mannose => H2O + GDP-4-dehydro-D-rhamnose  (cytosol)
   Genes: gmd [MCA_RS05655]

Genes: gmd, fba, MCA_RS09945, fcl, MCA_RS15430

Subsystem: Fructose and mannose metabolism